# Folate biosynthesis - Synechocystis sp. PCC 7338
KEGG pathway synh00790
Organism: Synechocystis sp. PCC 7338 (Prokaryotes > Bacteria > Cyanobacteriota > Synechocystis)
Derived from the reference map by orthology, which does not show that the pathway is active here.
Only part of this genome's gene assignments is listed here.
Class: Metabolism > Metabolism of cofactors and vitamins

## PreQ1 biosynthesis, GTP => 7-Aminomethyl-7-deazaguanine (module M00988, complete in this genome)
1) GTP => Formamidopyrimidine nucleoside triphosphate. GTP + H2O <=> Formamidopyrimidine nucleoside triphosphate (R00428, EC 3.5.4.16). Catalysed by GTP cyclohydrolase IA: folE (HTZ78_02375), folE (HTZ78_12460).
2) Formamidopyrimidine nucleoside triphosphate => 2,5-Diaminopyrimidine nucleoside triphosphate. Formamidopyrimidine nucleoside triphosphate + H2O <=> 2,5-Diaminopyrimidine nucleoside triphosphate + Formate (R05046, EC 3.5.4.16). Catalysed by GTP cyclohydrolase IA: folE.
3) 2,5-Diaminopyrimidine nucleoside triphosphate <=> 2,5-Diamino-6-(5'-triphosphoryl-3',4'-trihydroxy-2'-oxopentyl)-amino-4-oxopyrimidine (R05048, EC 3.5.4.16). Catalysed by GTP cyclohydrolase IA: folE.
4) 2,5-Diamino-6-(5'-triphosphoryl-3',4'-trihydroxy-2'-oxopentyl)-amino-4-oxopyrimidine => 7,8-Dihydroneopterin 3'-triphosphate. 7,8-Dihydroneopterin 3'-triphosphate + H2O <=> 2,5-Diamino-6-(5'-triphosphoryl-3',4'-trihydroxy-2'-oxopentyl)-amino-4-oxopyrimidine (R04639, EC 3.5.4.16). Catalysed by GTP cyclohydrolase IA: folE.
5) 7,8-Dihydroneopterin 3'-triphosphate => 6-Carboxy-5,6,7,8-tetrahydropterin. 7,8-Dihydroneopterin 3'-triphosphate + H2O <=> 6-Carboxy-5,6,7,8-tetrahydropterin + Acetaldehyde + Triphosphate (R09959, EC 4.1.2.50). Catalysed by 6-pyruvoyltetrahydropterin/6-carboxytetrahydropterin synthase: queD (HTZ78_03210).
6) 6-Carboxy-5,6,7,8-tetrahydropterin => 7-Carboxy-7-carbaguanine. 6-Carboxy-5,6,7,8-tetrahydropterin <=> 7-Carboxy-7-carbaguanine + Ammonia (R10002, EC 4.3.99.3). Catalysed by 7-carboxy-7-deazaguanine synthase: HTZ78_14435.
7) 7-Carboxy-7-carbaguanine => 7-Cyano-7-carbaguanine. 2 ATP + Ammonia + 7-Carboxy-7-carbaguanine <=> 2 AMP + 2 Diphosphate + 7-Cyano-7-carbaguanine (R09978, EC 6.3.4.20). Catalysed by 7-cyano-7-deazaguanine synthase: queC (HTZ78_12615).
8) 7-Cyano-7-carbaguanine => 7-Aminomethyl-7-carbaguanine. 7-Aminomethyl-7-carbaguanine + 2 NADP+ <=> 7-Cyano-7-carbaguanine + 2 NADPH + 2 H+ (R07605, EC 1.7.1.13). Catalysed by 7-cyano-7-deazaguanine reductase: queF (HTZ78_09750).

## Further reactions
* 7,8-Dihydroneopterin => 6-(Hydroxymethyl)-7,8-dihydropterin. 7,8-Dihydroneopterin <=> Glycolaldehyde + 6-(Hydroxymethyl)-7,8-dihydropterin (R03504, EC 4.1.2.25). Catalysed by 7,8-dihydroneopterin aldolase/epimerase/oxygenase: folB (HTZ78_15845).
* 6-(Hydroxymethyl)-7,8-dihydropterin => 6-Hydroxymethyl-7,8-dihydropterin diphosphate. ATP + 6-(Hydroxymethyl)-7,8-dihydropterin <=> AMP + 6-Hydroxymethyl-7,8-dihydropterin diphosphate (R03503, EC 2.7.6.3). Catalysed by 2-amino-4-hydroxy-6-hydroxymethyldihydropteridine diphosphokinase: folK (HTZ78_04975).
* 6-(Hydroxymethyl)-7,8-dihydropterin => Dihydropteroate. 6-(Hydroxymethyl)-7,8-dihydropterin + 4-Aminobenzoate <=> Dihydropteroate + H2O (R03066, EC 2.5.1.15). Catalysed by dihydropteroate synthase: folP (HTZ78_01470).
* 6-Hydroxymethyl-7,8-dihydropterin diphosphate => Dihydropteroate. 6-Hydroxymethyl-7,8-dihydropterin diphosphate + 4-Aminobenzoate <=> Diphosphate + Dihydropteroate (R03067, EC 2.5.1.15). Catalysed by dihydropteroate synthase: folP.
* GTP => 2,5-Diamino-6-(5-phospho-D-ribosylamino)pyrimidin-4(3H)-one. GTP + 4 H2O <=> Formate + 2,5-Diamino-6-(5-phospho-D-ribosylamino)pyrimidin-4(3H)-one + 2 Orthophosphate (R00425, EC 3.5.4.25). Catalysed by 3,4-dihydroxy 2-butanone 4-phosphate synthase / GTP cyclohydrolase II: ribA (HTZ78_10500).
* 7,8-Dihydroneopterin 3'-triphosphate => 6-Pyruvoyltetrahydropterin. 7,8-Dihydroneopterin 3'-triphosphate <=> 6-Pyruvoyltetrahydropterin + Triphosphate (R04286, EC 4.2.3.12). Catalysed by 6-pyruvoyltetrahydropterin/6-carboxytetrahydropterin synthase: queD.
* GTP => (8S)-3',8-Cyclo-7,8-dihydroguanosine 5'-triphosphate. GTP + S-Adenosyl-L-methionine + Reduced acceptor <=> (8S)-3',8-Cyclo-7,8-dihydroguanosine 5'-triphosphate + 5'-Deoxyadenosine + L-Methionine + Acceptor (R09394, EC 4.1.99.22). Catalysed by GTP 3',8-cyclase: moaA (HTZ78_11080).
* (8S)-3',8-Cyclo-7,8-dihydroguanosine 5'-triphosphate => Precursor Z. (8S)-3',8-Cyclo-7,8-dihydroguanosine 5'-triphosphate + H2O <=> Precursor Z + Diphosphate (R11372, EC 4.6.1.17). Catalysed by cyclic pyranopterin monophosphate synthase: moaC (HTZ78_11075).
* 7,8-Dihydroneopterin => 7,8-Dihydroxanthopterin. 7,8-Dihydroneopterin + Oxygen <=> 7,8-Dihydroxanthopterin + Formate + Glycolaldehyde (R11037, EC 1.13.11.81). Catalysed by 7,8-dihydroneopterin aldolase/epimerase/oxygenase: folB.
* 7,8-Dihydroneopterin <=> 7,8-Dihydromonapterin (R11073, EC 5.1.99.8). Catalysed by 7,8-dihydroneopterin aldolase/epimerase/oxygenase: folB.
* 4-Amino-4-deoxychorismate => 4-Aminobenzoate. 4-Amino-4-deoxychorismate <=> 4-Aminobenzoate + Pyruvate (R05553, EC 4.1.3.38). Catalysed by 4-amino-4-deoxychorismate lyase: HTZ78_14930.

## Modules complete in this genome
* PreQ1 biosynthesis, GTP => 7-Aminomethyl-7-deazaguanine (M00988)
